One subsystem of The Consensus Genome-Scale Metabolic Model of Yeast (hongzhonglu/digital_cell_course), a genome-scale metabolic model of Saccharomyces cerevisiae S288C: 5 reactions and 8 genes.

1. phenylpyruvate decarboxylase, EC 4.1.1.43
   H+ + keto-phenylpyruvate → CO2 + phenylacetaldehyde  (cytoplasm)
   Genes: ARO10
   Evidence: PMID 12902239
   Note: MetaNetX ID curated (PR #220)

2. aldehyde dehydrogenase (2-phenylethanol, NAD), EC 1.1.1.-, 1.1.1.1, 1.1.1.284
   H+ + NADH + phenylacetaldehyde → 2-phenylethanol + NAD  (cytoplasm)
   Genes: ADH5 or SFA1 or ADH1
   Evidence: PMID 12702265

3. aldehyde dehydrogenase (2-phenylethanol, NADP), EC 1.1.1.2
   H+ + NADPH + phenylacetaldehyde → 2-phenylethanol + NADP(+)  (cytoplasm)
   Genes: ADH7 or ADH6
   Evidence: PMID 11742541, 12423374

4. aldehyde dehydrogenase (phenylacetaldehyde, NAD), EC 1.2.1.3
   H2O + NAD + phenylacetaldehyde → 2 H+ + NADH + phenylacetic acid  (cytoplasm)
   Genes: ALD3 or ALD2
   Evidence: PMID 8801420

5. R06790
   H+ + phenylacetic acid → 4-hydroxyphenyl acetate  (cytoplasm)
   Note: metabolites observed in metabolomics data (PR #156) | MetaNetX ID curated (PR #220)

Genes: ADH5, SFA1, ADH1, ADH7, ADH6, ALD3, ALD2, ARO10

Subsystem: Phenylalanine metabolism